Tepidimicrobiaceae_MAG_05_testmultiplegenomes (TheMEMOLab/SalmonMicrobialGenomeAtlas_SMGA): Fructose and mannose metabolism
Organism: an organism or community that the file does not name
3 reactions and 3 genes.
The model file names no subsystems; reactions are grouped by the subsystem or pathway that their identifiers have in BiGG, VMH, KEGG or MetaCyc, so a group may be only a fragment of its pathway.

- D-Mannose 6-phosphate <-> D-Mannose 1-phosphate in the cytosol. D mannose 6 phosphate 1 6 phosphomutase (EC 5.4.2.8), encoded by Tepidimicrobiaceae_MAG_05__testmultiplegenomes.RAST.CDS.351.
- D-Fructose 1-phosphate <-> Dihydroxyacetone phosphate + D-Glyceraldehyde in the cytosol. D Fructose 1 phosphate D glyceraldehyde 3 phosphate lyase (EC 4.1.2.13), encoded by Tepidimicrobiaceae_MAG_05__testmultiplegenomes.RAST.CDS.579.
- NAD+ + D-Sorbitol 6-phosphate <-> H+ + NADH + D-Fructose 6-phosphate in the cytosol. D sorbitol 6 phosphate NAD 2 oxidoreductase (EC 1.1.1.140), encoded by Tepidimicrobiaceae_MAG_05__testmultiplegenomes.RAST.CDS.1880.

Genes: Tepidimicrobiaceae_MAG_05__testmultiplegenomes.RAST.CDS.351, Tepidimicrobiaceae_MAG_05__testmultiplegenomes.RAST.CDS.579, Tepidimicrobiaceae_MAG_05__testmultiplegenomes.RAST.CDS.1880